Selenocompound metabolism - Enterobacter sp. HK169
KEGG pathway enhk00450
Organism: Enterobacter sp. HK169 (Prokaryotes > Bacteria > Enterobacteria > Enterobacter)
Derived from the reference map by orthology, which does not show that the pathway is active here.
Only part of this genome's gene assignments is listed here.
Class: Metabolism > Metabolism of other amino acids

[Reactions]
* L-Selenocysteine => L-Alanine + Hydrogen selenide. L-Selenocysteine + Reduced acceptor <=> Hydrogen selenide + L-Alanine + Acceptor (R03599, EC 4.4.1.16). Catalysed by cysteine desulfurase / selenocysteine lyase: sufS (EnteroDNA1_00285).
* Hydrogen selenide => Selenophosphoric acid. ATP + Hydrogen selenide + H2O <=> AMP + Selenophosphoric acid + Orthophosphate (R03595, EC 2.7.9.3). Catalysed by selenide, water dikinase: selD (EnteroDNA1_00201).
* L-Seryl-tRNA(Sec) + Selenophosphoric acid => L-Selenocysteinyl-tRNA(Sec). L-Seryl-tRNA(Sec) + Selenophosphoric acid <=> L-Selenocysteinyl-tRNA(Sec) + Orthophosphate (R08219, EC 2.9.1.1). Catalysed by L-seryl-tRNA(Ser) seleniumtransferase: selA_1 (EnteroDNA1_02924), selA_2 (EnteroDNA1_03240).
* Selenate => Adenylyl selenate. ATP + Selenate <=> Diphosphate + Adenylyl selenate (R04929, EC 2.7.7.4). Catalysed by sulfate adenylyltransferase subunit 1: cysN (EnteroDNA1_01904); sulfate adenylyltransferase subunit 2: cysD (EnteroDNA1_01905).
* L-Selenocysteine => L-Selenocystathionine. O-Phosphorylhomoserine + L-Selenocysteine <=> L-Selenocystathionine + Orthophosphate (R04944, EC 2.5.1.48). Catalysed by cystathionine gamma-synthase: metB (EnteroDNA1_02659).
* L-Selenocystathionine => Selenohomocysteine. L-Selenocystathionine + H2O <=> Selenohomocysteine + Ammonia + Pyruvate (R04941, EC 4.4.1.13). Catalysed by cysteine-S-conjugate beta-lyase: metC_2 (EnteroDNA1_02087); cysteine-S-conjugate beta-lyase: patB (EnteroDNA1_00350).
* Selenohomocysteine => L-Selenomethionine. Selenohomocysteine + 5-Methyltetrahydropteroyltri-L-glutamate <=> L-Selenomethionine + Tetrahydropteroyltri-L-glutamate (R09365, EC 2.1.1.13, 2.1.1.14). Catalysed by 5-methyltetrahydrofolate--homocysteine methyltransferase: metH (EnteroDNA1_03011); 5-methyltetrahydropteroyltriglutamate--homocysteine methyltransferase: xecA1 (EnteroDNA1_00519), metE_2 (EnteroDNA1_02577).
* L-Selenocysteine => L-Selenocystathionine. O-Succinyl-L-homoserine + L-Selenocysteine <=> L-Selenocystathionine + Succinate (R04946, EC 2.5.1.48). Catalysed by cystathionine gamma-synthase: metB.
* Selenate => Selenite. Selenite + H2O + Ferricytochrome c <=> Selenate + Ferrocytochrome c (R07229, EC 1.97.1.9). Catalysed by Tat-targeted selenate reductase subunit YnfE: ynfE (EnteroDNA1_00436).
* Selenite => Hydrogen selenide. Hydrogen selenide + 3 NADP+ + 3 H2O <=> Selenite + 3 NADPH + 5 H+ (R03596, EC 1.8.1.9). Catalysed by thioredoxin reductase (NADPH): trxB (EnteroDNA1_04189).
* Methylselenic acid => Methaneselenol. 2 NADPH + 2 H+ + Methylselenic acid <=> 2 NADP+ + 2 H2O + Methaneselenol (R09372, EC 1.8.1.9). Catalysed by thioredoxin reductase (NADPH): trxB.
